Listeria monocytogenes ATCC 19117 (complicatedZ/CGP): Sphingolipid metabolism
Organism: Listeria monocytogenes ATCC 19117
3 reactions and 12 genes.

- N-Acetyl-D-galactosaminyl-1,4-beta-N-acetylneuraminyl-2,3-alpha-D- galactosyl-1,4-beta-D-glucosylceramide + H2O <-> N-acetylneuraminate + GA2 in the cytosol. N-Acetyl-D-galactosaminyl-(N-acetylneuraminyl)-D-galactosyl-D-glucosylceramide Hydrolase, encoded by ATE45_RS11290 or ATE45_RS05520 or ATE45_RS02080 or WP_003734648.1 or ATE45_RS03895 or ATE45_RS04115 or WP_003727619.1 or WP_003727030.1 or ATE45_RS01970 or ATE45_RS03970 or ATE45_RS04490 or ATE45_RS02555.
- beta-D-Galactosyl-1,4-beta-D-glucosylceramide + N-acetylneuraminate <-> alpha-N-acetylneuraminosyl-(2->3)-beta-D-galactosyl-(1->4)-beta-D-glucosylceramide(1-) + H2O in the cytosol. (N-Acetylneuraminyl)-D-galactosyl-D-glucosylceramide hydrolase, encoded by ATE45_RS11290 or ATE45_RS05520 or ATE45_RS02080 or WP_003734648.1 or ATE45_RS03895 or ATE45_RS04115 or WP_003727619.1 or WP_003727030.1 or ATE45_RS01970 or ATE45_RS03970 or ATE45_RS04490 or ATE45_RS02555.
- N-acetylneuraminosyl-D-galactosyl-N-acetyl-D-galactosaminyl-(N-acetylneuraminosyl)-D-galactosyl-D-glucosylceramide dianion + H2O -> N-acetylneuraminate + ganglioside GM1 in the cytosol. Sialidase, Cytosol (Neu2), encoded by ATE45_RS02555 or ATE45_RS03970 or ATE45_RS04490 or ATE45_RS01970 or WP_003727030.1 or WP_003727619.1 or ATE45_RS04115 or WP_003734648.1 or ATE45_RS03895 or ATE45_RS02080 or ATE45_RS11290 or ATE45_RS05520.

Genes: ATE45_RS11290, ATE45_RS05520, ATE45_RS02080, WP_003734648.1, ATE45_RS03895, ATE45_RS04115, WP_003727619.1, WP_003727030.1, ATE45_RS01970, ATE45_RS03970, ATE45_RS04490, ATE45_RS02555